# Fluorobenzoate degradation - Burkholderia multivorans ATCC 17616 (JGI)
KEGG pathway bmu00364
Organism: Burkholderia multivorans ATCC 17616 (JGI) (Prokaryotes > Bacteria > Betaproteobacteria > Burkholderia)
Genes are placed on KEGG's reference pathway by orthology. The organism may not use every step.
Class: Metabolism > Xenobiotics biodegradation and metabolism

## Reactions
* 2-Bromomaleylacetate => 2-Maleylacetate. 2-Bromomaleylacetate + NADH + H+ <=> 2-Maleylacetate + NAD+ + Bromide (R07781, EC 1.3.1.32). Catalysed by maleylacetate reductase: Bmul_6071, Bmul_6061.
* 2-Fluorobenzoate => 2-Fluorocyclohexadiene-cis,cis-1,2-diol-1-carboxylate. 2-Fluorobenzoate + NADH + H+ + Oxygen <=> 2-Fluorocyclohexadiene-cis,cis-1,2-diol-1-carboxylate + NAD+ (R08100, EC 1.14.12.10). Catalysed by benzoate/toluate 1,2-dioxygenase subunit alpha: Bmul_3238; benzoate/toluate 1,2-dioxygenase subunit beta: Bmul_3239; benzoate/toluate 1,2-dioxygenase reductase component: Bmul_3240.
* 2-Fluorobenzoate => 6-Fluorocyclohexadiene-cis,cis-1,2-diol-1-carboxylate. 2-Fluorobenzoate + NADH + H+ + Oxygen <=> 6-Fluorocyclohexadiene-cis,cis-1,2-diol-1-carboxylate + NAD+ (R08101, EC 1.14.12.10). Catalysed by benzoate/toluate 1,2-dioxygenase subunit alpha: Bmul_3238; benzoate/toluate 1,2-dioxygenase subunit beta: Bmul_3239; benzoate/toluate 1,2-dioxygenase reductase component: Bmul_3240.
* 3-Fluorocatechol => 2-Fluoro-cis,cis-muconate. 3-Fluorocatechol + Oxygen <=> 2-Fluoro-cis,cis-muconate (R08114, EC 1.13.11.1). Catalysed by catechol 1,2-dioxygenase: Bmul_3237, Bmul_4961.
* 5-Fluoromuconolactone => 2-Maleylacetate. 5-Fluoromuconolactone + H2O <=> 2-Maleylacetate + Hydrofluoric acid (R08120, EC 3.1.1.45). Catalysed by carboxymethylenebutenolidase: Bmul_4825, Bmul_0184, Bmul_5328.
* 4-Fluorocatechol => 3-Fluoro-cis,cis-muconate. 4-Fluorocatechol + Oxygen <=> 3-Fluoro-cis,cis-muconate (R08115, EC 1.13.11.1). Catalysed by catechol 1,2-dioxygenase: Bmul_3237, Bmul_4961.
* 3-Fluoro-cis,cis-muconate <=> 4-Fluoromuconolactone (R08116, EC 5.5.1.1). Catalysed by muconate cycloisomerase: Bmul_3235, Bmul_4960.
* 4-Fluoromuconolactone => 2-Maleylacetate. 4-Fluoromuconolactone + H2O <=> 2-Maleylacetate + Hydrofluoric acid (R08121, EC 3.1.1.45). Catalysed by carboxymethylenebutenolidase: Bmul_4825, Bmul_0184, Bmul_5328.
* 3-Fluorobenzoate => 3-Fluorocyclohexadiene-cis,cis-1,2-diol-1-carboxylate. 3-Fluorobenzoate + NADH + Oxygen + H+ <=> 3-Fluorocyclohexadiene-cis,cis-1,2-diol-1-carboxylate + NAD+ (R08108, EC 1.14.12.10). Catalysed by benzoate/toluate 1,2-dioxygenase subunit alpha: Bmul_3238; benzoate/toluate 1,2-dioxygenase subunit beta: Bmul_3239; benzoate/toluate 1,2-dioxygenase reductase component: Bmul_3240.
* 3-Fluorocyclohexadiene-cis,cis-1,2-diol-1-carboxylate => 3-Fluorocatechol. 3-Fluorocyclohexadiene-cis,cis-1,2-diol-1-carboxylate + NAD+ <=> 3-Fluorocatechol + NADH + CO2 + H+ (R08111, EC 1.3.1.25). Catalysed by dihydroxycyclohexadiene carboxylate dehydrogenase: Bmul_3241.
* 3-Fluorobenzoate => 5-Fluorocyclohexadiene-cis,cis-1,2-diol-1-carboxylate. 3-Fluorobenzoate + NADH + H+ + Oxygen <=> 5-Fluorocyclohexadiene-cis,cis-1,2-diol-1-carboxylate + NAD+ (R08109, EC 1.14.12.10). Catalysed by benzoate/toluate 1,2-dioxygenase subunit alpha: Bmul_3238; benzoate/toluate 1,2-dioxygenase subunit beta: Bmul_3239; benzoate/toluate 1,2-dioxygenase reductase component: Bmul_3240.
* 5-Fluorocyclohexadiene-cis,cis-1,2-diol-1-carboxylate => 4-Fluorocatechol. 5-Fluorocyclohexadiene-cis,cis-1,2-diol-1-carboxylate + NAD+ <=> 4-Fluorocatechol + NADH + CO2 + H+ (R08112, EC 1.3.1.25). Catalysed by dihydroxycyclohexadiene carboxylate dehydrogenase: Bmul_3241.
* 4-Fluorobenzoate => 4-Fluorocyclohexadiene-cis,cis-1,2-diol-1-carboxylate. 4-Fluorobenzoate + NADH + H+ + Oxygen <=> 4-Fluorocyclohexadiene-cis,cis-1,2-diol-1-carboxylate + NAD+ (R08110, EC 1.14.12.10). Catalysed by benzoate/toluate 1,2-dioxygenase subunit alpha: Bmul_3238; benzoate/toluate 1,2-dioxygenase subunit beta: Bmul_3239; benzoate/toluate 1,2-dioxygenase reductase component: Bmul_3240.
* 4-Fluorocyclohexadiene-cis,cis-1,2-diol-1-carboxylate => 4-Fluorocatechol. 4-Fluorocyclohexadiene-cis,cis-1,2-diol-1-carboxylate + NAD+ <=> 4-Fluorocatechol + NADH + CO2 + H+ (R08113, EC 1.3.1.25). Catalysed by dihydroxycyclohexadiene carboxylate dehydrogenase: Bmul_3241.
